One subsystem of EMBL GEMs Megasphaera genomosp type 1 str 28L, a genome-scale metabolic model of Megasphaera genomosp type 1 str 28L: 21 reactions and 16 genes.
The model file names no subsystems; reactions are grouped by the subsystem or pathway that their identifiers have in BiGG, VMH, KEGG or MetaCyc, so a group may be only a fragment of its pathway.

reaction | equation | compartment | EC | gene rule | PMID
Acetylornithine deacetylase | N2-Acetyl-L-ornithine + H2O -> Acetate + Ornithine | cytosol | 3.5.1.16 | - | -
Ornithine Decarboxylase | H+ + Ornithine -> CO2 + Putrescine | cytosol | 4.1.1.17 | WP_009381254.1 | -
Spermidine synthase | S-Adenosylmethioninamine + Putrescine -> 5-Methylthioadenosine + H+ + Spermidine | cytosol | 2.5.1.16 | WP_007391668.1 | -
5  methylthioadenosine phosphorylase | 5-Methylthioadenosine + Phosphate -> Adenine + 5-Methylthio-5-deoxy-D-ribose 1-phosphate | cytosol | 2.4.2.28 | WP_007391326.1 | -
5-methylthioribose-1-phosphate isomerase | 5-Methylthio-5-deoxy-D-ribose 1-phosphate <-> 5-Methylthio-5-deoxy-D-ribulose 1-phosphate | cytosol | 5.3.1.23 | WP_009381391.1 | -
5-Methylthio-5-deoxy-D-ribulose 1-phosphate dehydratase | 5-Methylthio-5-deoxy-D-ribulose 1-phosphate -> H2O + 2,3-diketo-5-methylthio-1-phosphopentane | cytosol | 4.2.1.109 | - | -
2,3-diketo-5-methylthio-1-phosphopentane degradation reaction | H2O + O2 + 2,3-diketo-5-methylthio-1-phosphopentane -> Formate + 2 H+ + Phosphate + 2-keto-4-methylthiobutyrate | cytosol | - | - | -
2-keto-4-methylthiobutyrate transamination | L-Glutamate + 2-keto-4-methylthiobutyrate -> 2-Oxoglutarate + L-Methionine | cytosol | 2.6.1.5, 2.6.1.57 | WP_007390436.1 or WP_009369915.1 | -
Adenosylmethionine decarboxylase | S-Adenosyl-L-methionine + H+ -> S-Adenosylmethioninamine + CO2 | cytosol | 4.1.1.50 | WP_007390856.1 | -
Argininosuccinate synthase | L-Aspartate + ATP + L-Citrulline -> AMP + N(omega)-(L-Arginino)succinate + H+ + Diphosphate | cytosol | 6.3.4.5 | WP_007390611.1 | -
Argininosuccinate lyase | N(omega)-(L-Arginino)succinate <-> L-Arginine + Fumarate | cytosol | 4.3.2.1 | WP_009370003.1 | -
Arginine decarboxylase | L-Arginine + H+ -> Agmatine + CO2 | cytosol | 4.1.1.19 | WP_009381254.1 | -
Carbamoyl-phosphate synthase (glutamine-hydrolysing) | 2 ATP + L-Glutamine + H2O + Bicarbonate -> 2 ADP + Carbamoyl phosphate + L-Glutamate + 2 H+ + Phosphate | cytosol | 6.3.5.5 | WP_009369633.1 or (WP_009369632.1 and WP_009369633.1) | -
N-acetylglutamate synthase | Acetyl-CoA + L-Glutamate -> N-Acetyl-L-glutamate + CoA + H+ | cytosol | 2.3.1.1 | WP_009381507.1 | -
Glutamate 5-kinase | ATP + L-Glutamate -> ADP + L-Glutamate 5-phosphate | cytosol | 2.7.2.11 | WP_007390836.1 | -
Glutamate-5-semialdehyde dehydrogenase | L-Glutamate 5-phosphate + H+ + NADPH -> L-Glutamate 5-semialdehyde + NADP+ + Phosphate | cytosol | 1.2.1.41 | WP_009369623.1 | -
L-glutamate 5-semialdehyde dehydratase (spontaneous) | L-Glutamate 5-semialdehyde -> 1-Pyrroline-5-carboxylate + H+ + H2O | cytosol | - | none (spontaneous) | -
Pyrroline-5-carboxylate reductase | 1-Pyrroline-5-carboxylate + 2 H+ + NADPH -> NADP+ + L-Proline | cytosol | 1.5.1.2 | WP_007391298.1 | -
Pyrroline-5-carboxylate reductase(nadh) | 1-Pyrroline-5-carboxylate + 2 H+ + NADH -> NAD+ + L-Proline | cytosol | 1.5.99.8 | WP_007391298.1 | -
Gamma-hydroxybutyrate dehydrogenase (NADH) | H+ + NADH + Succinic semialdehyde <-> Gamma-hydroxybutyrate + NAD+ | cytosol | 1.1.1.61 | - | -
Succinate-semialdehyde dehydrogenase (NADP) | H2O + NADP+ + Succinic semialdehyde -> 2 H+ + NADPH + Succinate | cytosol | 1.2.1.79 | WP_009369429.1 | -

Subsystem: Arginine and proline metabolism